L_lactis_3A (DriesClose/Validation-PaRMMoSaHN): L-Ndelta-acetylornithine biosynthesis
Organism: an organism or community that the file does not name
5 reactions and 4 genes.

- ATP + L-Glutamate <=> ADP + L-Glutamyl 5-phosphate in the cytosol. ATP:L-glutamate 5-phosphotransferase (EC 2.7.2.11), encoded by EABAIN_08670. KEGG R00239; MetaNetX MNXR100277.
- H+ + NADPH + L-Glutamyl 5-phosphate => Phosphate + NADP + L-Glutamate5-semialdehyde in the cytosol. L-glutamate-5-semialdehyde:NADP+ 5-oxidoreductase (phosphorylating) (EC 1.2.1.41), encoded by EABAIN_08665. KEGG R03313; MetaNetX MNXR99896.
- L-Glutamate5-semialdehyde => H2O + H+ + 1-Pyrroline-5-carboxylate in the cytosol. L-glutamate 5-semialdehyde dehydratase (spontaneous), no gene assigned. KEGG R03314; MetaNetX MNXR99897.
- NADPH + L-Glutamyl 1-phosphate => Phosphate + NADP + L-Glutamate1-semialdehyde in the cytosol. (S)-4-Amino-5-oxopentanoate:NADP+ 5-oxidoreductase (EC 1.2.1.41), encoded by EABAIN_08665.
- L-Proline + Ubiquinone-8 => H+ + 1-Pyrroline-5-carboxylate + Ubiquinol-8 in the cytosol. proline oxidase (EC 1.5.1.2), encoded by EABAIN_08070 or EABAIN_10540.